One subsystem of AGORA 1.03 Bifidobacterium thermophilum RBL67, a genome-scale metabolic model of Bifidobacterium thermophilum RBL67: 174 reactions and 104 genes.

reaction | equation | compartment | EC | gene rule | PMID
Demand for ATP, Cytosolic | ATP + H2O => ADP + H+ + phosphate | cytosol | - | - | -
DNA replication | => DNA replication | cytosol | - | g.31452.CDS.692 and unknown gene and g.31452.CDS.224 and g.31452.CDS.1689 and g.31452.CDS.1316 and unknown gene and g.31452.CDS.289 and g.31452.CDS.1764 and g.31452.CDS.227 and g.31452.CDS.452 and g.31452.CDS.425 and g.31452.CDS.828 and g.31452.CDS.66 and g.31452.CDS.1421 and g.31452.CDS.316 and unknown gene and g.31452.CDS.872 and g.31452.CDS.823 and g.31452.CDS.201 and unknown gene and g.31452.CDS.160 and g.31452.CDS.655 and g.31452.CDS.165 | -
Protein biosynthesis | => Protein biosynthesis | cytosol | - | g.31452.CDS.212 and g.31452.CDS.1263 and g.31452.CDS.1003 and g.31452.CDS.1448 and g.31452.CDS.1463 and (g.31452.CDS.18 or g.31452.CDS.1597) and g.31452.CDS.864 and g.31452.CDS.146 and unknown gene and g.31452.CDS.1061 and g.31452.CDS.1328 and g.31452.CDS.1375 and g.31452.CDS.1417 and g.31452.CDS.622 and g.31452.CDS.1338 and g.31452.CDS.1349 and g.31452.CDS.469 and g.31452.CDS.1449 and g.31452.CDS.1408 and unknown gene and g.31452.CDS.1649 and g.31452.CDS.1488 and g.31452.CDS.671 and (g.31452.CDS.1821 or g.31452.CDS.563) and g.31452.CDS.1723 and g.31452.CDS.754 and g.31452.CDS.953 and g.31452.CDS.311 and g.31452.CDS.276 and g.31452.CDS.1687 and g.31452.CDS.972 and g.31452.CDS.1366 and g.31452.CDS.1736 and g.31452.CDS.158 and g.31452.CDS.1744 and g.31452.CDS.1493 and g.31452.CDS.1653 and g.31452.CDS.1444 and g.31452.CDS.1023 and g.31452.CDS.565 and (g.31452.CDS.1740 or g.31452.CDS.704) and g.31452.CDS.1666 and g.31452.CDS.1527 and g.31452.CDS.1490 and g.31452.CDS.1768 and g.31452.CDS.777 and g.31452.CDS.1363 and g.31452.CDS.1454 and unknown gene and g.31452.CDS.1745 and g.31452.CDS.1460 and g.31452.CDS.1229 and g.31452.CDS.1540 and g.31452.CDS.1132 and g.31452.CDS.1553 and g.31452.CDS.1010 and g.31452.CDS.1096 and g.31452.CDS.1801 and g.31452.CDS.1196 and g.31452.CDS.1716 and g.31452.CDS.1639 and g.31452.CDS.1809 and g.31452.CDS.1164 and g.31452.CDS.1151 and g.31452.CDS.408 and g.31452.CDS.1552 and g.31452.CDS.1257 and g.31452.CDS.1548 and g.31452.CDS.1369 and g.31452.CDS.1477 and g.31452.CDS.843 and unknown gene and g.31452.CDS.1703 and g.31452.CDS.1052 and g.31452.CDS.1186 and (g.31452.CDS.782 or g.31452.CDS.183) and g.31452.CDS.1385 | -
RNA transcription | => RNA transcription | cytosol | - | unknown gene and g.31452.CDS.724 and unknown gene and g.31452.CDS.1093 and g.31452.CDS.178 and g.31452.CDS.1324 and g.31452.CDS.1586 and unknown genes and g.31452.CDS.829 and g.31452.CDS.962 and g.31452.CDS.498 | -
Boundary reactions, cytosol, leaves the system: 5-Methylthio-D-ribose; L-homocysteine.
Boundary reactions, cytosol, both ways: 4,5-dihydroxy-2,3-pentanedione; Produced biomass; Reduced glutathione; Menaquinone 7; Menaquinone 8; Protoheme; Ubiquinone-8; Siroheme.
Boundary reactions, extracellular space, both ways: 1,2-Diacyl-sn-glycerol (dioctadecanoyl, n-C18:0); 2-Demethylmenaquinone 8; 2-Oxobutanoate; L-dopa; 5-hydroxy-L-tryptophan; chenodeoxycholate; L-cysteate(1-); Tyr-194 of apo-glycogenin protein (primer for glycogen synthesis); acetate; acetaldehyde; N-acetyl-D-glucosamine; Adenine; L-alanine; L-alanyl-L-aspartate; L-alanyl-L-glutamine; L-alanyl-L-glutamate; L-alanylglycine; L-alanyl-L-histidine; L-alanyl-L-leucine; L-alanyl-L-threonine; Amylopectin, 900 repeat units; amylose (n=300 repeat units, alpha-1,4-glc); L-arabinose; Arabinotriose; Arbutin; L-asparagine; L-aspartate(1-); Biotin; butanesulfonate; calcium(2+); Cadmium; L-cysteinylglycine; Cholate; Chloride; carbon dioxide; Co2+; cytosine; Cu2+; L-cysteine; Cytidine; 2-deoxyadenosine; Dextrin; glycochenodeoxycholate; Deoxyguanosine; dopaminium(1+); ethanesulfonate; ethanol; Fe2+; Fe3+; Formate; D-Fructose; D-Galactose; galactitol; D-Glucosamine; glycolaldehyde; glycocholate; D-glucose; L-glutamine; L-glutamate(1-); Glycine; Glycyl-L-asparagine; Glycyl-L-aspartate; Glycerol; Gly-Cys; Glycyl-L-glutamine; Glycyl-L-glutamate; glycogen, structure 2 (glycogenin-1,6-{7[1,4-Glc], 4[1,4-Glc]}); glycogen, structure 4 (glycogenin-1,6-{2[1,4-Glc], [1,4-Glc]}); glycogen, structure 5 (glycogenin-2[1,4-Glc]); Glycylleucine; Glycyl-L-methionine; Glycylphenylalanine; Glycylproline; Glycyl-L-tyrosine; Guanine; proton; Water; hexanesulfonate; Hg2+; L-histidine; histamium; Hypoxanthine; L-isoleucine; Isethionic acid; potassium; (R)-lactate; (S)-lactate; Lactose; L-leucine; L-lysinium(1+); Maltose; Maltohexaose; maltotriose; D-Mannose; mannotriose (beta-1,4); Melibiose; D-Methionine; L-methionine; L-methionyl-L-alanine; L-methionine-R-sulfoxide; L-Methionine Sulfoxide; magnesium; Mn2+; D-Mannitol; 3-(n-Morpholino)Propanesulfonic Acid; Menaquinone 8; methanesulfonate; Sodium; Nicotinate; Ammonium; Nitrate; O2; octadecanoate (n-C18:0); Ornithine; Lead; L-phenylalanine; Protoheme; hydrogenphosphate; (R)-Pantothenate; propionate; L-proline; Putrescine; pullulan (n=1200 repeat units, alpha-1,4 and alph-1,6 bounds); Pyridoxamine; Pyridoxal; Pyridoxine; Ubiquinone-8; Raffinose; D-ribose; Riboflavin; Salicin; D-glucitol; L-serine; Siroheme; sulfate; Spermidine; serotonin(1+); starch, structure 1 (1,6-{7[1,4-Glc], 4[1,4-Glc]}); starch, structure 2 (1,6-{2[1,4-Glc], [1,4-Glc]}); Stachyose; Succinate; Sucrose; sulfoacetate; Taurine; taurocholate; taurochenodeoxycholate; Thiamin; L-threonine; Thymidine; Trehalose.
Boundary reactions, extracellular space, both ways: L-tryptophan; tryptaminium; thiosulfate(2-); tetradecanoate (n-C14:0); tyraminium; L-tyrosine; uracil; Uridine; L-valine; Zinc.

Genes: g.31452.CDS.692, g.31452.CDS.224, g.31452.CDS.1689, g.31452.CDS.1316, g.31452.CDS.289, g.31452.CDS.1764, g.31452.CDS.227, g.31452.CDS.452, g.31452.CDS.425, g.31452.CDS.828, g.31452.CDS.66, g.31452.CDS.1421, g.31452.CDS.316, g.31452.CDS.872, g.31452.CDS.823, g.31452.CDS.201, g.31452.CDS.160, g.31452.CDS.655, g.31452.CDS.165, g.31452.CDS.212, g.31452.CDS.1263, g.31452.CDS.1003, g.31452.CDS.1448, g.31452.CDS.1463, g.31452.CDS.18, g.31452.CDS.1597, g.31452.CDS.864, g.31452.CDS.146, g.31452.CDS.1061, g.31452.CDS.1328, g.31452.CDS.1375, g.31452.CDS.1417, g.31452.CDS.622, g.31452.CDS.1338, g.31452.CDS.1349, g.31452.CDS.469, g.31452.CDS.1449, g.31452.CDS.1408, g.31452.CDS.1649, g.31452.CDS.1488, g.31452.CDS.671, g.31452.CDS.1821, g.31452.CDS.563, g.31452.CDS.1723, g.31452.CDS.754, g.31452.CDS.953, g.31452.CDS.311, g.31452.CDS.276, g.31452.CDS.1687, g.31452.CDS.972, g.31452.CDS.1366, g.31452.CDS.1736, g.31452.CDS.158, g.31452.CDS.1744, g.31452.CDS.1493, g.31452.CDS.1653, g.31452.CDS.1444, g.31452.CDS.1023, g.31452.CDS.565, g.31452.CDS.1740, g.31452.CDS.704, g.31452.CDS.1666, g.31452.CDS.1527, g.31452.CDS.1490, g.31452.CDS.1768, g.31452.CDS.777, g.31452.CDS.1363, g.31452.CDS.1454, g.31452.CDS.1745, g.31452.CDS.1460, g.31452.CDS.1229, g.31452.CDS.1540, g.31452.CDS.1132, g.31452.CDS.1553, g.31452.CDS.1010, g.31452.CDS.1096, g.31452.CDS.1801, g.31452.CDS.1196, g.31452.CDS.1716, g.31452.CDS.1639, g.31452.CDS.1809, g.31452.CDS.1164, g.31452.CDS.1151, g.31452.CDS.408, g.31452.CDS.1552, g.31452.CDS.1257, g.31452.CDS.1548, g.31452.CDS.1369, g.31452.CDS.1477, g.31452.CDS.843, g.31452.CDS.1703, g.31452.CDS.1052, g.31452.CDS.1186, g.31452.CDS.782, g.31452.CDS.183, g.31452.CDS.1385, g.31452.CDS.724, g.31452.CDS.1093, g.31452.CDS.178, g.31452.CDS.1324, g.31452.CDS.1586, g.31452.CDS.829, g.31452.CDS.962, g.31452.CDS.498

Subsystem: Exchange/demand reaction